One subsystem of Path2Models BMID000000140957, a genome-scale metabolic model of Saccharopolyspora erythraea (strain NRRL 23338): 5 reactions and 9 genes.
The model assigns no subsystems; reactions are grouped by the KEGG pathway of their KEGG reaction, so a group may be only a fragment of its pathway. Arrows are two-way because the pipeline did not curate directions.

- 2-oxoglutarate + L-phenylalanine <-> keto-phenylpyruvate + L-glutamate in the intracellular. L-Phenylalanine:2-oxoglutarate aminotransferase (EC 2.6.1.1, 2.6.1.24, 2.6.1.42, 2.6.1.5, 2.6.1.57, 2.6.1.58, 2.6.1.60, 2.6.1.7, 2.6.1.9), encoded by hisC or cobC or SACE_RS22525 or SACE_RS27685 or MetaCyc_GD36_204271_MONOMER or MetaCyc_GD36_206736_MONOMER or MetaCyc_GD36_207021_MONOMER. KEGG R00694.
- pyruvate + L-phenylalanine <-> keto-phenylpyruvate + L-alanine zwitterion in the intracellular. L-phenylalanine:pyruvate aminotransferase (EC 2.6.1.58), encoded by hisC or cobC or SACE_RS22525 or SACE_RS27685. KEGG R00692.
- H2O + L-lysinium(1+) + NAD(+) <-> H(+) + NADH(2-) + NH4(+) + allysine zwitterion in the intracellular. L-Lysine:NAD+ 6-oxidoreductase (deaminating) (EC 1.4.1.18), encoded by lat. KEGG R00446.
- H(+) + H2O + L-1-piperideine-6-carboxylate <-> allysine zwitterion in the intracellular. (S)-2-Amino-6-oxohexanoate hydro-lyase (spontaneous) (EC 1.4.1.18), no gene assigned. KEGG R02317.
- H(+) + L-lysinium(1+) <-> CO(2) + cadaverine in the intracellular. L-lysine carboxy-lyase (cadaverine-forming) (EC 4.1.1.18), encoded by MetaCyc_GD36_201009_MONOMER. KEGG R00462.

Subsystem: Tropane, piperidine and pyridine alkaloid biosynthesis